One subsystem of 7120_Two-cell_model (extrevaro/CYANICA), a genome-scale metabolic model of an organism or community that the file does not name: 24 reactions and 11 genes.

- 3 H2O + GTP => PPi + 2,5-Diamino-6-(5-phospho-D-ribosylamino)pyrimidin-4(3H)-one + Formate in the vegetative cell cytoplasm. GTP 7,8-8,9-dihydrolase (pyrophosphate-forming) (EC 3.5.4.25, 4.1.99.12), encoded by all3536.
- H2O + 2,5-Diamino-6-(5-phospho-D-ribosylamino)pyrimidin-4(3H)-one => NH3 + 5-Amino-6-(5'-phosphoribosylamino)uracil in the vegetative cell cytoplasm. 2,5-Diamino-6-hydroxy-4-(5-phosphoribosylamino)-pyrimidine (EC 1.1.1.193, 3.5.4.26), encoded by all0082.
- H+ + NADPH + 5-Amino-6-(5'-phosphoribosylamino)uracil => NADP+ + 5-Amino-6-(5'-phospho-D-ribitylamino)uracil in the vegetative cell cytoplasm. 5-amino-6-(5-phosphoribitylamino)uracil:NADP+ 1'-oxidoreductase (EC 1.1.1.193, 3.5.4.26), encoded by all0082 or all4103.
- H2O + 5-Amino-6-(5'-phospho-D-ribitylamino)uracil <=> Pi + 5-Amino-6-(1-D-ribitylamino)uracil in the vegetative cell cytoplasm. pyrimidine phosphatase (EC 3.1.3.-), encoded by alr0221.
- 5-Amino-6-(1-D-ribitylamino)uracil + L-3,4-Dihydroxybutan-2-one 4-phosphate => 2 H2O + Pi + 6,7-Dimethyl-8-(D-ribityl)lumazine in the vegetative cell cytoplasm. 6,7-Dimethyl-8-(1-D-ribityl)lumazine:6,7-dimethyl-8-(1-D-ribityl) (EC 2.5.1.78), encoded by alr3993.
- 2 6,7-Dimethyl-8-(D-ribityl)lumazine => Riboflavin + 5-Amino-6-(1-D-ribitylamino)uracil in the vegetative cell cytoplasm. 6,7-Dimethyl-8-(1-D-ribityl)lumazine:6,7-dimethyl-8-(1-D-ribityl) (EC 2.5.1.9), encoded by all5258.
- ATP + Riboflavin => ADP + FMN in the vegetative cell cytoplasm. ATP:riboflavin 5'-phosphotransferase (EC 2.7.1.26, 2.7.7.2), encoded by alr4848.
- ATP + FMN => PPi + FAD in the vegetative cell cytoplasm. ATP:FMN adenylyltransferase (EC 2.7.1.26, 2.7.7.2), encoded by alr4848.
- NADP+ + Reduced FMN <=> H+ + NADPH + FMN in the vegetative cell cytoplasm. FMNH2:NADP+ oxidoreductase (EC 1.5.1.38), encoded by alr4777.
- H2O + 5-Amino-6-(1-D-ribitylamino)uracil + 2 S-Adenosyl-L-methionine + 3-(4-Hydroxyphenyl)pyruvate <=> NH3 + 2 L-Methionine + Oxalate + 2 5'-Deoxyadenosine + 7,8-Didemethyl-8-hydroxy-5-deazariboflavin in the vegetative cell cytoplasm. 4-hydroxyphenylpyruvate:5-amino-6-(D-ribitylamino)uracil 4-hydroxybenzyltransferase (EC 2.5.1.77), encoded by alr3573 and alr4129.
- D-Ribulose 5-phosphate => Formate + L-3,4-Dihydroxybutan-2-one 4-phosphate in the vegetative cell cytoplasm. 3,4-Dihydroxy-2-butanone 4-phosphate synthase (EC 3.5.4.25, 4.1.99.12), encoded by all3536.
- Reduced FMN + O2 => Dimethylbenzimidazole + D-Erythrose 4-phosphate + Dialurate in the vegetative cell cytoplasm. R09083 (EC 1.13.11.79), encoded by all1864.
- 3 H2O + GTP => PPi + 2,5-Diamino-6-(5-phospho-D-ribosylamino)pyrimidin-4(3H)-one + Formate in the heterocyst cytoplasm. R00425 (EC 3.5.4.25, 4.1.99.12), encoded by all3536.
- H2O + 2,5-Diamino-6-(5-phospho-D-ribosylamino)pyrimidin-4(3H)-one => NH3 + 5-Amino-6-(5'-phosphoribosylamino)uracil in the heterocyst cytoplasm. R03459 (EC 1.1.1.193, 3.5.4.26), encoded by all0082.
- H+ + NADPH + 5-Amino-6-(5'-phosphoribosylamino)uracil => NADP+ + 5-Amino-6-(5'-phospho-D-ribitylamino)uracil in the heterocyst cytoplasm. R03458 (EC 1.1.1.193, 3.5.4.26), encoded by all0082 or all4103.
- H2O + 5-Amino-6-(5'-phospho-D-ribitylamino)uracil <=> Pi + 5-Amino-6-(1-D-ribitylamino)uracil in the heterocyst cytoplasm. R07280 (EC 3.1.3.-), encoded by alr0221.
- 5-Amino-6-(1-D-ribitylamino)uracil + L-3,4-Dihydroxybutan-2-one 4-phosphate => 2 H2O + Pi + 6,7-Dimethyl-8-(D-ribityl)lumazine in the heterocyst cytoplasm. R04457 (EC 2.5.1.78), encoded by alr3993.
- 2 6,7-Dimethyl-8-(D-ribityl)lumazine => Riboflavin + 5-Amino-6-(1-D-ribitylamino)uracil in the heterocyst cytoplasm. R00066 (EC 2.5.1.9), encoded by all5258.
- ATP + Riboflavin => ADP + FMN in the heterocyst cytoplasm. R00549 (EC 2.7.1.26, 2.7.7.2), encoded by alr4848.
- ATP + FMN => PPi + FAD in the heterocyst cytoplasm. R00161 (EC 2.7.1.26, 2.7.7.2), encoded by alr4848.
- NADP+ + Reduced FMN <=> H+ + NADPH + FMN in the heterocyst cytoplasm. R05706 (EC 1.5.1.38), encoded by alr4777.
- H2O + 5-Amino-6-(1-D-ribitylamino)uracil + 2 S-Adenosyl-L-methionine + 3-(4-Hydroxyphenyl)pyruvate <=> NH3 + 2 L-Methionine + Oxalate + 2 5'-Deoxyadenosine + 7,8-Didemethyl-8-hydroxy-5-deazariboflavin in the heterocyst cytoplasm. R09396 (EC 2.5.1.77), encoded by alr3573 and alr4129.
- D-Ribulose 5-phosphate => Formate + L-3,4-Dihydroxybutan-2-one 4-phosphate in the heterocyst cytoplasm. R07281 (EC 3.5.4.25, 4.1.99.12), encoded by all3536.
- Reduced FMN + O2 => Dimethylbenzimidazole + D-Erythrose 4-phosphate + Dialurate in the heterocyst cytoplasm. R09083m (EC 1.13.11.79), encoded by all1864.

Subsystem: Riboflavin metabolism